Pathway: Biosynthesis of nucleotide sugars - Paenarthrobacter nicotinovorans
KEGG pathway pnv01250
Organism: Paenarthrobacter nicotinovorans (Prokaryotes > Bacteria > Actinomycetota > Paenarthrobacter)
Projected from a reference pathway through KEGG orthologs, so not all of it need apply to this organism.
Only part of this genome's gene assignments is listed here.
Class: Pathway map

UDP-GlcNAc biosynthesis, prokaryotes, Fru-6P => UDP-GlcNAc (module M00909, complete in this genome)
1) D-Fructose 6-phosphate => D-Glucosamine 6-phosphate. L-Glutamine + D-Fructose 6-phosphate <=> L-Glutamate + D-Glucosamine 6-phosphate (R00768, EC 2.6.1.16). Catalysed by glutamine---fructose-6-phosphate transaminase (isomerizing): glmS (JMY29_13945).
2) D-Glucosamine 6-phosphate => alpha-D-Glucosamine 1-phosphate. alpha-D-Glucosamine 1-phosphate <=> D-Glucosamine 6-phosphate (R02060, EC 5.4.2.10). Catalysed by phosphoglucosamine mutase: glmM (JMY29_13960).
3) alpha-D-Glucosamine 1-phosphate => N-Acetyl-alpha-D-glucosamine 1-phosphate. Acetyl-CoA + alpha-D-Glucosamine 1-phosphate <=> CoA + N-Acetyl-alpha-D-glucosamine 1-phosphate (R05332, EC 2.3.1.157). Catalysed by bifunctional UDP-N-acetylglucosamine pyrophosphorylase / glucosamine-1-phosphate N-acetyltransferase: glmU (JMY29_06370).
4) N-Acetyl-alpha-D-glucosamine 1-phosphate => UDP-N-acetyl-alpha-D-glucosamine. UTP + N-Acetyl-alpha-D-glucosamine 1-phosphate <=> Diphosphate + UDP-N-acetyl-alpha-D-glucosamine (R00416, EC 2.7.7.23). Catalysed by bifunctional UDP-N-acetylglucosamine pyrophosphorylase / glucosamine-1-phosphate N-acetyltransferase: glmU.

GDP-Man biosynthesis, Fru-6P => GDP-Man (module M01000, complete in this genome)
1) D-Fructose 6-phosphate <=> D-Mannose 6-phosphate. D-Mannose 6-phosphate <=> D-Fructose 6-phosphate (R00772, EC 5.3.1.8). Catalysed by mannose-6-phosphate isomerase: manA (JMY29_06205).
2) D-Mannose 6-phosphate <=> D-Mannose 1-phosphate (R01818, EC 5.4.2.8). Catalysed by phosphomannomutase: JMY29_17355.
3) D-Mannose 1-phosphate => GDP-mannose. GTP + D-Mannose 1-phosphate <=> Diphosphate + GDP-mannose (R00885, EC 2.7.7.13). Catalysed by mannose-1-phosphate guanylyltransferase: JMY29_05895.

UDP-Glc biosynthesis, Glc => UDP-Glc (module M00549, complete in this genome)
1) alpha-D-Glucose => alpha-D-Glucose 6-phosphate. Reaction R01786 or R02189.
2) alpha-D-Glucose 6-phosphate => D-Glucose 1-phosphate. D-Glucose 1-phosphate <=> alpha-D-Glucose 6-phosphate (R00959, EC 5.4.2.2). Catalysed by phosphoglucomutase: pgm (JMY29_00515).
3) D-Glucose 1-phosphate => UDP-glucose. UTP + D-Glucose 1-phosphate <=> Diphosphate + UDP-glucose (R00289, EC 2.7.7.9). Catalysed by UTP--glucose-1-phosphate uridylyltransferase: galU (JMY29_13730).

UDP-Gal biosynthesis, Gal => UDP-Gal (module M00554, complete in this genome)
1) alpha-D-Galactose => alpha-D-Galactose 1-phosphate. ATP + alpha-D-Galactose <=> ADP + alpha-D-Galactose 1-phosphate (R01092, EC 2.7.1.6). Catalysed by galactokinase: galK (JMY29_06085).
2) alpha-D-Galactose 1-phosphate => UDP-alpha-D-galactose. UDP-glucose + alpha-D-Galactose 1-phosphate <=> D-Glucose 1-phosphate + UDP-alpha-D-galactose (R00955, EC 2.7.7.12). Catalysed by UDPglucose--hexose-1-phosphate uridylyltransferase: galT (JMY29_06090).

dTDP-L-Rha biosynthesis, Glc-1P => dTDP-L-Rha (module M00793, complete in this genome)
1) D-Glucose 1-phosphate => dTDP-glucose. dTTP + D-Glucose 1-phosphate <=> Diphosphate + dTDP-glucose (R02328, EC 2.7.7.24). Catalysed by glucose-1-phosphate thymidylyltransferase: rfbA (JMY29_10275).
2) dTDP-glucose => dTDP-4-oxo-6-deoxy-D-glucose. dTDP-glucose <=> dTDP-4-oxo-6-deoxy-D-glucose + H2O (R06513, EC 4.2.1.46). Catalysed by dTDP-glucose 4,6-dehydratase: rfbB (JMY29_10270).
3) dTDP-4-oxo-6-deoxy-D-glucose => dTDP-4-dehydro-beta-L-rhamnose. Reaction R06514.
4) dTDP-4-dehydro-beta-L-rhamnose => dTDP-L-rhamnose. Reaction R02777.

UDP-Galf biosynthesis, UDP-Glc => UDP-Galf (module M01004, complete in this genome)
1) UDP-glucose <=> UDP-alpha-D-galactose (R00291, EC 5.1.3.2). Catalysed by UDP-glucose 4-epimerase: galE (JMY29_13450), galE (JMY29_15180).
2) UDP-alpha-D-galactose <=> UDP-alpha-D-galactofuranose (R00505, EC 5.4.99.9). Catalysed by UDP-galactopyranose mutase: glf (JMY29_12800).

Further reactions
  UDP-N-acetyl-alpha-D-glucosamine <=> UDP-N-acetyl-D-mannosamine (R00420, EC 5.1.3.14). Catalysed by UDP-N-acetylglucosamine 2-epimerase (non-hydrolysing): wecB (JMY29_15175).
  D-Glucose 1-phosphate => ADP-glucose. ATP + D-Glucose 1-phosphate <=> Diphosphate + ADP-glucose (R00948, EC 2.7.7.27). Catalysed by glucose-1-phosphate adenylyltransferase: glgC (JMY29_10130).
  UDP-L-arabinose <=> UDP-L-arabinofuranose (R09009, EC 5.4.99.9). Catalysed by UDP-galactopyranose mutase: glf.
  D-Fructose => D-Fructose 6-phosphate. ATP + D-Fructose <=> ADP + D-Fructose 6-phosphate (R00760, EC 2.7.1.4). Catalysed by fructokinase: JMY29_00335.

Modules complete in this genome
  UDP-Glc biosynthesis, Glc => UDP-Glc (M00549)
  UDP-Gal biosynthesis, Gal => UDP-Gal (M00554)
  dTDP-L-Rha biosynthesis, Glc-1P => dTDP-L-Rha (M00793)
  UDP-GlcNAc biosynthesis, prokaryotes, Fru-6P => UDP-GlcNAc (M00909)
  UDP-MurNAc biosynthesis, Fru-6P => UDP-MurNAc (M00995)
  UDP-Galf biosynthesis, UDP-Glc => UDP-Galf (M01004)
  GDP-Man biosynthesis, Fru-6P => GDP-Man (M01000)
